Gut microbiome atlas model msp_0924: Histidine metabolism
Organism: Methanobrevibacter smithii 2 (metagenomic species pangenome msp_0924)
8 reactions.
The model file names no subsystems; reactions are grouped by the subsystem or pathway that their identifiers have in BiGG, VMH, KEGG or MetaCyc, so a group may be only a fragment of its pathway.

1. 1-(5-Phospho-D-ribosyl)-ATP:pyrophosphate phosphoribosyl-transferase, EC 2.4.2.17
   ATP + PRPP => PPi + Phosphoribosyl-ATP  (cytosol)

2. Phosphoribosyl-ATP pyrophosphohydrolase, EC 3.6.1.31
   H2O + Phosphoribosyl-ATP => PPi + Phosphoribosyl-AMP  (cytosol)

3. 1-(5-phospho-D-ribosyl)-AMP 1,6-hydrolase, EC 3.5.4.19
   H2O + Phosphoribosyl-AMP <=> phosphoribosylformiminoaicar-phosphate  (cytosol)

4. N-(5'-Phospho-D-ribosylformimino)-5-amino-1-, EC 5.3.1.16
   phosphoribosylformiminoaicar-phosphate <=> phosphoribulosylformimino-AICAR-phosphate  (cytosol)

5. Imidazole-glycerol-3-phosphate synthase, EC 2.4.2.-, 4.1.3.-, 4.3.2.10
   L-Glutamine + phosphoribulosylformimino-AICAR-phosphate => L-Glutamate + H+ + D-erythro-imidazol-glycerol-phosphate + AICAR  (cytosol)

6. 5-Amino-2-oxopentanoate:2-oxoglutarate aminotransferase, EC 2.6.1.9
   2-Oxoglutarate + L-histidinol-phosphate <=> L-Glutamate + imidazole acetol-phosphate  (cytosol)

7. D-erythro-1-(Imidazol-4-yl)glycerol 3-phosphate hydro-lyase, EC 4.2.1.19
   D-erythro-imidazol-glycerol-phosphate => H2O + imidazole acetol-phosphate  (cytosol)

8. 4-imidazolone-5-propanoate amidohydrolase, EC 3.5.2.7
   H2O + 4-Imidazolone-5-propanoate => N-Formimino-L-glutamate  (cytosol)